Riboflavin metabolism in Chlamydophila pneumoniae AR39
Subsystem of Path2Models BMID000000142043, a genome-scale metabolic model of Chlamydophila pneumoniae AR39. It holds 10 reactions and 10 genes.
The model assigns no subsystems; reactions are grouped by the KEGG pathway of their KEGG reaction, so a group may be only a fragment of its pathway. Arrows are two-way because the pipeline did not curate directions.

- H(+) + ATP + flavin mononucleotide ⇌ diphosphate(3-) + FAD in the intracellular. ATP:FMN adenylyltransferase (EC 2.7.7.2), encoded by CP0437 or MetaCyc_GI7B_452_MONOMER.
- 3 H2O + GTP ⇌ 2 H(+) + diphosphate(3-) + formate + 2,5-diamino-4-hydroxy-6-(5-phosphonatoribosylamino)pyrimidine(3-) in the intracellular. GTP 7,8-8,9-dihydrolase (diphosphate-forming) (EC 3.5.4.25), encoded by CP0997 or MetaCyc_GI7B_1032_MONOMER.
- H(+) + H2O + 2,5-diamino-4-hydroxy-6-(5-phosphonatoribosylamino)pyrimidine(3-) ⇌ NH4(+) + 5-amino-6-(5-phospho-D-ribosylamino)uracil in the intracellular. 2,5-Diamino-6-hydroxy-4-(5-phosphoribosylamino)-pyrimidine 2-aminohydrolase (EC 3.5.4.26), encoded by CP0998 or MetaCyc_GI7B_1033_MONOMER.
- H(+) + 5-amino-6-(5-phospho-D-ribosylamino)uracil + NADPH ⇌ 5-amino-6-(5-phospho-D-ribitylamino)uracil + NADP(+) in the intracellular. 5-amino-6-(5-phosphoribitylamino)uracil:NADP+ 1'-oxidoreductase (EC 1.1.1.193), encoded by CP0998.
- 5-amino-6-(D-ribitylamino)uracil + phosphate ⇌ 5-amino-6-(5-phospho-D-ribitylamino)uracil + H2O in the intracellular. R07280 (EC 3.1.3.-), no gene assigned.
- H(+) + 1-deoxy-L-glycero-tetrulose 4-phosphate + formate ⇌ D-ribulose 5-phosphate(2-) in the intracellular. D-ribulose 5-phosphate formate-lyase (L-3,4-dihydroxybutan-2-one 4-phosphate-forming) (EC 4.1.99.12), encoded by CP0997.
- H(+) + flavin mononucleotide + ADP ⇌ riboflavin + ATP in the intracellular. ATP:riboflavin 5'-phosphotransferase (EC 2.7.1.26), encoded by CP0437.
- H(+) + riboflavin + 5-amino-6-(D-ribitylamino)uracil ⇌ H(+) + 2 6,7-dimethyl-8-(1-D-ribityl)lumazine in the intracellular. 6,7-Dimethyl-8-(1-D-ribityl)lumazine:6,7-dimethyl-8-(1-D-ribityl)lumazine 2,3-butanediyltransferase (EC 2.5.1.9), encoded by CP0220 or MetaCyc_GI7B_233_MONOMER.
- H(+) + 6,7-dimethyl-8-(1-D-ribityl)lumazine + 2 H2O + phosphate ⇌ H(+) + 1-deoxy-L-glycero-tetrulose 4-phosphate + 5-amino-6-(D-ribitylamino)uracil in the intracellular. 5-amino-6-(D-ribitylamino)uracil butanedionetransferase (EC 2.5.1.78, 2.5.1.9), encoded by CP0996 or MetaCyc_GI7B_1031_MONOMER.
- H(+) + CDP + flavin mononucleotide ⇌ riboflavin + CTP(3-) in the intracellular. CTP:riboflavin 5'-phosphotransferase (EC 2.7.1.161), encoded by CP0437.

Genes: CP0997, CP0437, MetaCyc_GI7B_452_MONOMER, MetaCyc_GI7B_1032_MONOMER, CP0998, MetaCyc_GI7B_1033_MONOMER, CP0996, MetaCyc_GI7B_1031_MONOMER, CP0220, MetaCyc_GI7B_233_MONOMER